3-methylbutanol biosynthesis (engineered) in an organism or community that the file does not name
Subsystem of Cecum.out.p_ctg.gfa.seq.fa.len.circular.fa.120 (ParkinsonLab/ChickenGIT_modeling), a genome-scale metabolic model of an organism or community that the file does not name. It holds 17 reactions and 1 gene.

- NAD + Ethanol ⇌ H+ + Acetaldehyde + NADH in the cytosol. Ethanol:NAD+ oxidoreductase (EC 1.1.1.1), encoded by Cecum_out_p_ctg_gfa_seq_fa_len_circular__975947_978526. KEGG R00754; MetaNetX MNXR95725.
- NAD + Glycerol ⇌ H+ + NADH + D-Glyceraldehyde in the cytosol. Glycerol:NAD+ oxidoreductase (EC 1.1.1.1), encoded by Cecum_out_p_ctg_gfa_seq_fa_len_circular__975947_978526. KEGG R01036; MetaNetX MNXR95709.
- NAD + Retinol ⇌ H+ + NADH + Retinal in the cytosol. Retinol:NAD+ oxidoreductase (EC 1.1.1.1), encoded by Cecum_out_p_ctg_gfa_seq_fa_len_circular__975947_978526. KEGG R02124; MetaNetX MNXR103439.
- H+ + NADH + Propanal ⇌ NAD + Optal in the cytosol. Propane-1,3-diol:NAD+ 1-oxidoreductase (EC 1.1.1.1), encoded by Cecum_out_p_ctg_gfa_seq_fa_len_circular__975947_978526. KEGG R02377; MetaNetX MNXR95727.
- NAD + 2-phenylethanol ⇌ H+ + NADH + alpha-Tolualdehyde in the cytosol. Phenylethylalcohol:NAD+ oxidoreductase (EC 1.1.1.1), encoded by Cecum_out_p_ctg_gfa_seq_fa_len_circular__975947_978526. KEGG R02611; MetaNetX MNXR95722.
- NAD + Tyrosol ⇌ H+ + NADH + 4-Hydroxyphenylacetaldehyde in the cytosol. 4-Hydroxyphenylethanol:NAD+ oxidoreductase (EC 1.1.1.1), encoded by Cecum_out_p_ctg_gfa_seq_fa_len_circular__975947_978526. KEGG R04304; MetaNetX MNXR108795.
- NAD + 5beta-Cholestane-3alpha,7alpha,26-triol ⇌ H+ + NADH + 3alpha,7alpha-Dihydroxy-5beta-cholestan-26-al in the cytosol. rxn03282 (EC 1.1.1.1), encoded by Cecum_out_p_ctg_gfa_seq_fa_len_circular__975947_978526. KEGG R04805; MetaNetX MNXR109129.
- NAD + 3,4-Dihydroxyphenylethyleneglycol ⇌ H+ + NADH + 3,4-Dihydroxymandelaldehyde in the cytosol. 3,4-Dihydroxyphenylethyleneglycol:NAD+ oxidoreductase (EC 1.1.1.1), encoded by Cecum_out_p_ctg_gfa_seq_fa_len_circular__975947_978526. KEGG R04880; MetaNetX MNXR94833.
- NAD + Isoamyl alcohol ⇌ H+ + NADH + 3-Methylbutanal in the cytosol. 3-Methylbutanol:NAD(P) oxidoreductase (EC 1.1.1.1), encoded by Cecum_out_p_ctg_gfa_seq_fa_len_circular__975947_978526. MetaNetX MNXR95720.
- NAD + 1-Naphthalenemethanol ⇌ H+ + NADH + 1-Naphthaldehyde in the cytosol. 1-hydroxymethylnaphthalene:NAD+ oxidoreductase (EC 1.1.1.1), encoded by Cecum_out_p_ctg_gfa_seq_fa_len_circular__975947_978526. KEGG R06917; MetaNetX MNXR110642.
- NAD + (2-Naphthyl)methanol ⇌ H+ + NADH + 2-Naphthaldehyde in the cytosol. (2-naphthyl)methanol:NAD+ oxidoreductase (EC 1.1.1.1), encoded by Cecum_out_p_ctg_gfa_seq_fa_len_circular__975947_978526. KEGG R06927; MetaNetX MNXR110652.
- H+ + NADH + Chloral hydrate → H2O + NAD + Trichloroethanol in the cytosol. Trichloroethanol:NAD+ oxidoreductase (EC 1.1.1.1), encoded by Cecum_out_p_ctg_gfa_seq_fa_len_circular__975947_978526. KEGG R07105; MetaNetX MNXR110813.
- H+ + NADH + Aldophosphamide ⇌ NAD + Alcophosphamide in the cytosol. alcophosphamide:NAD+ oxidoreductase (EC 1.1.1.1), encoded by Cecum_out_p_ctg_gfa_seq_fa_len_circular__975947_978526. KEGG R08281; MetaNetX MNXR111836.
- NAD + 2-Phenyl-1,3-propanediol monocarbamate ⇌ H+ + NADH + 3-Carbamoyl-2-phenylpropionaldehyde in the cytosol. 2-phenyl-1,3-propanediol monocarbamate:NAD+ oxidoreductase (EC 1.1.1.1), encoded by Cecum_out_p_ctg_gfa_seq_fa_len_circular__975947_978526. KEGG R08306; MetaNetX MNXR111858.
- NAD + 4-Hydroxy-5-phenyltetrahydro-1,3-oxazin-2-one ⇌ H+ + NADH + 5-Phenyl-1,3-oxazinane-2,4-dione in the cytosol. 4-hydroxy-5-phenyltetrahydro-1,3-oxazin-2-one:NAD+ oxidoreductase (EC 1.1.1.1), encoded by Cecum_out_p_ctg_gfa_seq_fa_len_circular__975947_978526. KEGG R08310; MetaNetX MNXR111862.
- NAD + trans-3-Chloro-2-propene-1-ol ⇌ H+ + NADH + 3-Chloroallyl aldehyde in the cytosol. trans-3-Chloro-2-propene-1-ol:NAD+ oxidoreductase (EC 1.1.1.1), encoded by Cecum_out_p_ctg_gfa_seq_fa_len_circular__975947_978526. KEGG R05233; MetaNetX MNXR109409.
- NAD + cis-3-Chloro-2-propene-1-ol ⇌ H+ + NADH + cis-3-Chloroallyl aldehyde in the cytosol. cis-3-Chloro-2-propene-1-ol:NAD+ oxidoreductase (EC 1.1.1.1), encoded by Cecum_out_p_ctg_gfa_seq_fa_len_circular__975947_978526. KEGG R05234; MetaNetX MNXR109410.